One subsystem of AGORA2 Escherichia coli KTE72, a genome-scale metabolic model of Escherichia coli KTE72, version 2.01: 133 reactions and 14 genes.

- 10-methyl-trans-undec-2-enoyl-ACP + proton + Nicotinamide adenine dinucleotide - reduced => 10-methyl-undecanoyl-ACP + Nicotinamide adenine dinucleotide in the cytosol. 10-methyl-trans-undec-2-enoyl-ACPNAD+ oxidoreductase (A-specific) (EC 1.3.1.9), encoded by A1UG_RS14315.
- 10-methyl-undecanoyl-ACP + proton + Malonyl-[acyl-carrier protein] => 12-methyl-3-oxo-tridecanoyl-ACP + acyl carrier protein + Carbon dioxide in the cytosol. 10-methyl-undecanoyl-ACPmalonyl-[acyl-carrier-protein] C-acyltransferase (decarboxylating) (EC 2.3.1.41), encoded by A1UG_RS15465 and A1UG_RS15485.
- 12-methyl-3-oxo-tridecanoyl-ACP + proton + Nicotinamide adenine dinucleotide phosphate - reduced <=> 12-methyl-3-hydroxy-tridecanoyl-ACP + Nicotinamide adenine dinucleotide phosphate in the cytosol. 12-methyl-3-oxo-tridecanoyl-ACPNADP+ oxidoreductase (EC 1.1.1.100), encoded by A1UG_RS15475 or A1UG_RS21355.
- acyl carrier protein + Carbon dioxide + Water + Myristoyl-ACP (n-C14:0ACP) + 2 Nicotinamide adenine dinucleotide phosphate => Dodecanoyl-ACP (n-C12:0ACP) + 3 proton + Malonyl-[acyl-carrier protein] + 2 Nicotinamide adenine dinucleotide phosphate - reduced in the cytosol. Fatty-acyl-ACP synthase (n-C14:0ACP), reversed, no gene assigned.
- Dodecanoyl-ACP (n-C12:0ACP) + proton + Malonyl-[acyl-carrier protein] => 3-Oxotetradecanoyl-[acyl-carrier protein] + acyl carrier protein + Carbon dioxide in the cytosol. 3-oxoacyl-[acyl-carrier-protein] synthase (n-C14:0) (EC 2.3.1.41), encoded by (A1UG_RS15485 and A1UG_RS15465) or A1UG_RS09060.
- 3-Oxotetradecanoyl-[acyl-carrier protein] + proton + Nicotinamide adenine dinucleotide phosphate - reduced <=> (R)-3-Hydroxytetradecanoyl-[acyl-carrier protein] + Nicotinamide adenine dinucleotide phosphate in the cytosol. 3-oxoacyl-[acyl-carrier-protein] reductase (n-C14:0) (EC 1.1.1.100), encoded by A1UG_RS15475 or A1UG_RS21355.
- (R)-3-Hydroxytetradecanoyl-[acyl-carrier protein] => Water + trans-Tetradec-2-enoyl-[acyl-carrier protein] in the cytosol. 3-hydroxyacyl-[acyl-carrier-protein] dehydratase (n-C14:0) (EC 4.2.1.59), no gene assigned.
- proton + Nicotinamide adenine dinucleotide - reduced + trans-Tetradec-2-enoyl-[acyl-carrier protein] => Myristoyl-ACP (n-C14:0ACP) + Nicotinamide adenine dinucleotide in the cytosol. enoyl-[acyl-carrier-protein] reductase (NADH) (n-C14:0) (EC 1.3.1.9), encoded by A1UG_RS14315.
- proton + Malonyl-[acyl-carrier protein] + Myristoyl-ACP (n-C14:0ACP) => 3-Oxohexadecanoyl-[acyl-carrier protein] + acyl carrier protein + Carbon dioxide in the cytosol. 3-oxoacyl-[acyl-carrier-protein] synthase (n-C16:0) (EC 2.3.1.41), encoded by (A1UG_RS15465 and A1UG_RS15485) or A1UG_RS09060.
- 3-Oxohexadecanoyl-[acyl-carrier protein] + proton + Nicotinamide adenine dinucleotide phosphate - reduced <=> R-3-hydroxypalmitoyl-[acyl-carrier protein] + Nicotinamide adenine dinucleotide phosphate in the cytosol. 3-oxoacyl-[acyl-carrier-protein] reductase (n-C16:0) (EC 1.1.1.100), encoded by A1UG_RS21355 or A1UG_RS15475.
- R-3-hydroxypalmitoyl-[acyl-carrier protein] => Water + trans-Hexadec-2-enoyl-[acyl-carrier protein] in the cytosol. 3-hydroxyacyl-[acyl-carrier-protein] dehydratase (n-C16:0) (EC 4.2.1.59), no gene assigned.
- proton + Nicotinamide adenine dinucleotide - reduced + trans-Hexadec-2-enoyl-[acyl-carrier protein] => Nicotinamide adenine dinucleotide + Palmitoyl-ACP (n-C16:0ACP) in the cytosol. enoyl-[acyl-carrier-protein] reductase (NADH) (n-C16:0) (EC 1.3.1.9), encoded by A1UG_RS14315.
- proton + Malonyl-[acyl-carrier protein] + Palmitoyl-ACP (n-C16:0ACP) => 3-Oxooctadecanoyl-[acyl-carrier protein] + acyl carrier protein + Carbon dioxide in the cytosol. 3-oxoacyl-[acyl-carrier-protein] synthase (n-C18:0) (EC 2.3.1.41), encoded by A1UG_RS15465 and A1UG_RS15485.
- 3-Oxooctadecanoyl-[acyl-carrier protein] + proton + Nicotinamide adenine dinucleotide phosphate - reduced <=> (R)-3-Hydroxyoctadecanoyl-[acyl-carrier protein] + Nicotinamide adenine dinucleotide phosphate in the cytosol. 3-oxoacyl-[acyl-carrier-protein] reductase (n-C18:0) (EC 1.1.1.100), encoded by A1UG_RS15475 or A1UG_RS21355.
- (R)-3-Hydroxyoctadecanoyl-[acyl-carrier protein] => Water + trans-octadec-2-enoyl-[acyl-carrier protein] in the cytosol. 3-hydroxyacyl-[acyl-carrier-protein] dehydratase (n-C18:0) (EC 4.2.1.59), no gene assigned.
- proton + Nicotinamide adenine dinucleotide - reduced + trans-octadec-2-enoyl-[acyl-carrier protein] => Nicotinamide adenine dinucleotide + Octadecanoyl-ACP (n-C18:0ACP) in the cytosol. enoyl-[acyl-carrier-protein] reductase (NADH) (n-C18:0) (EC 1.3.1.9), encoded by A1UG_RS14315.
- proton + Malonyl-[acyl-carrier protein] + Octanoyl-ACP (n-C8:0ACP) => 3-Oxodecanoyl-[acyl-carrier protein] + acyl carrier protein + Carbon dioxide in the cytosol. 3-oxoacyl-[acyl-carrier-protein] synthase (n-C10:0) (EC 2.3.1.41), encoded by (A1UG_RS15465 and A1UG_RS15485) or A1UG_RS09060.
- 3-Oxodecanoyl-[acyl-carrier protein] + proton + Nicotinamide adenine dinucleotide phosphate - reduced <=> (R)-3-Hydroxydecanoyl-[acyl-carrier protein] + Nicotinamide adenine dinucleotide phosphate in the cytosol. 3-oxoacyl-[acyl-carrier-protein] reductase (n-C10:0) (EC 1.1.1.100), encoded by A1UG_RS21355 or A1UG_RS15475.
- (R)-3-Hydroxydecanoyl-[acyl-carrier protein] => Water + trans-Dec-2-enoyl-[acyl-carrier protein] in the cytosol. 3-hydroxyacyl-[acyl-carrier-protein] dehydratase (n-C10:0) (EC 4.2.1.59), no gene assigned.
- proton + Nicotinamide adenine dinucleotide - reduced + trans-Dec-2-enoyl-[acyl-carrier protein] => Decanoyl-ACP (n-C10:0ACP) + Nicotinamide adenine dinucleotide in the cytosol. enoyl-[acyl-carrier-protein] reductase (NADH) (n-C10:0) (EC 1.3.1.9), encoded by A1UG_RS14315.
- Decanoyl-ACP (n-C10:0ACP) + proton + Malonyl-[acyl-carrier protein] => 3-Oxododecanoyl-[acyl-carrier protein] + acyl carrier protein + Carbon dioxide in the cytosol. 3-oxoacyl-[acyl-carrier-protein] synthase (n-C12:0) (EC 2.3.1.41), encoded by (A1UG_RS15465 and A1UG_RS15485) or A1UG_RS09060.
- 3-Oxododecanoyl-[acyl-carrier protein] + proton + Nicotinamide adenine dinucleotide phosphate - reduced <=> (R)-3-Hydroxydodecanoyl-[acyl-carrier protein] + Nicotinamide adenine dinucleotide phosphate in the cytosol. 3-oxoacyl-[acyl-carrier-protein] reductase (n-C12:0) (EC 1.1.1.100), encoded by A1UG_RS21355 or A1UG_RS15475.
- (R)-3-Hydroxydodecanoyl-[acyl-carrier protein] => Water + trans-Dodec-2-enoyl-[acyl-carrier protein] in the cytosol. 3-hydroxyacyl-[acyl-carrier-protein] dehydratase (n-C12:0) (EC 4.2.1.59), no gene assigned.
- proton + Nicotinamide adenine dinucleotide - reduced + trans-Dodec-2-enoyl-[acyl-carrier protein] => Dodecanoyl-ACP (n-C12:0ACP) + Nicotinamide adenine dinucleotide in the cytosol. enoyl-[acyl-carrier-protein] reductase (NADH) (n-C12:0) (EC 1.3.1.9), encoded by A1UG_RS14315.
- 10-methyl-dodecanoyl-ACP + proton + Malonyl-[acyl-carrier protein] => 12-methyl-3-oxo-tetra-decanoyl-ACP + acyl carrier protein + Carbon dioxide in the cytosol. 10-methyl-dodecanoyl-ACPmalonyl-[acyl-carrier-protein] C-acyltransferase (decarboxylating) (EC 2.3.1.41), encoded by A1UG_RS15465 and A1UG_RS15485.
- 12-methyl-3-oxo-tetra-decanoyl-ACP + proton + Nicotinamide adenine dinucleotide phosphate - reduced <=> 12-methyl-3-hydroxy-tetra-decanoyl-ACP + Nicotinamide adenine dinucleotide phosphate in the cytosol. 12-methyl-3-oxo-tetra-decanoyl-ACPNADP+ oxidoreductase (EC 1.1.1.100), encoded by A1UG_RS21355 or A1UG_RS15475.
- 12-methyl-3-hydroxy-tetra-decanoyl-ACP => 12-methyl-trans-tetra-dec-2-enoyl-ACP + Water in the cytosol. 12-methyl-3-hydroxy-tetra-decanoyl-ACP hydro-lyase (EC 4.2.1.59), no gene assigned.
- 12-methyl-trans-tetra-dec-2-enoyl-ACP + proton + Nicotinamide adenine dinucleotide - reduced => 12-methyl-tetra-decanoyl-ACP + Nicotinamide adenine dinucleotide in the cytosol. 12-methyl-trans-tetra-dec-2-enoyl-ACPNAD+ oxidoreductase (A-specific) (EC 1.3.1.9), encoded by A1UG_RS14315.
- 12-methyl-tetra-decanoyl-ACP + proton + Malonyl-[acyl-carrier protein] => 14-methyl-3-oxo-hexa-decanoyl-ACP + acyl carrier protein + Carbon dioxide in the cytosol. 12-methyl-tetra-decanoyl-ACPmalonyl-[acyl-carrier-protein] C-acyltransferase (decarboxylating) (EC 2.3.1.41), encoded by A1UG_RS15485 and A1UG_RS15465.
- 14-methyl-3-oxo-hexa-decanoyl-ACP + proton + Nicotinamide adenine dinucleotide phosphate - reduced <=> 14-methyl-3-hydroxy-hexa-decanoyl-ACP + Nicotinamide adenine dinucleotide phosphate in the cytosol. 14-methyl-3-oxo-hexa-decanoyl-ACPNADP+ oxidoreductase (EC 1.1.1.100), encoded by A1UG_RS15475 or A1UG_RS21355.
- 14-methyl-3-hydroxy-hexa-decanoyl-ACP => 14-methyl-trans-hexa-dec-2-enoyl-ACP + Water in the cytosol. 14-methyl-3-hydroxy-hexa-decanoyl-ACP hydro-lyase (EC 4.2.1.59), no gene assigned.
- 14-methyl-trans-hexa-dec-2-enoyl-ACP + proton + Nicotinamide adenine dinucleotide - reduced => 14-methyl-hexa-decanoyl-ACP + Nicotinamide adenine dinucleotide in the cytosol. 14-methyl-trans-hexa-dec-2-enoyl-ACPNAD+ oxidoreductase (A-specific) (EC 1.3.1.9), encoded by A1UG_RS14315.
- 11-methyl-dodecanoyl-ACP + proton + Malonyl-[acyl-carrier protein] => 13-methyl-3-oxo-tetra-decanoyl-ACP + acyl carrier protein + Carbon dioxide in the cytosol. 11-methyl-dodecanoyl-ACPmalonyl-[acyl-carrier-protein] C-acyltransferase (decarboxylating) (EC 2.3.1.41), encoded by A1UG_RS15465 and A1UG_RS15485.
- 13-methyl-3-oxo-tetra-decanoyl-ACP + proton + Nicotinamide adenine dinucleotide phosphate - reduced <=> 13-methyl-3-hydroxy-tetra-decanoyl-ACP + Nicotinamide adenine dinucleotide phosphate in the cytosol. 13-methyl-3-oxo-tetra-decanoyl-ACPNADP+ oxidoreductase (EC 1.1.1.100), encoded by A1UG_RS15475 or A1UG_RS21355.
- 13-methyl-3-hydroxy-tetra-decanoyl-ACP => 13-methyl-trans-tetra-dec-2-enoyl-ACP + Water in the cytosol. 13-methyl-3-hydroxy-tetra-decanoyl-ACP hydro-lyase (EC 4.2.1.59), no gene assigned.
- 13-methyl-trans-tetra-dec-2-enoyl-ACP + proton + Nicotinamide adenine dinucleotide - reduced => 13-methyl-tetra-decanoyl-ACP + Nicotinamide adenine dinucleotide in the cytosol. 13-methyl-trans-tetra-dec-2-enoyl-ACPNAD+ oxidoreductase (A-specific) (EC 1.3.1.9), encoded by A1UG_RS14315.
- 13-methyl-tetra-decanoyl-ACP + proton + Malonyl-[acyl-carrier protein] => 15-methyl-3-oxo-hexa-decanoyl-ACP + acyl carrier protein + Carbon dioxide in the cytosol. 13-methyl-tetra-decanoyl-ACPmalonyl-[acyl-carrier-protein] C-acyltransferase (decarboxylating) (EC 2.3.1.41), encoded by A1UG_RS15465 and A1UG_RS15485.
- 15-methyl-3-oxo-hexa-decanoyl-ACP + proton + Nicotinamide adenine dinucleotide phosphate - reduced <=> 15-methyl-3-hydroxy-hexa-decanoyl-ACP + Nicotinamide adenine dinucleotide phosphate in the cytosol. 15-methyl-3-oxo-hexa-decanoyl-ACPNADP+ oxidoreductase (EC 1.1.1.100), encoded by A1UG_RS21355 or A1UG_RS15475.
- 15-methyl-3-hydroxy-hexa-decanoyl-ACP => 15-methyl-trans-hexa-dec-2-enoyl-ACP + Water in the cytosol. 15-methyl-3-hydroxy-hexa-decanoyl-ACP hydro-lyase (EC 4.2.1.59), no gene assigned.
- 15-methyl-trans-hexa-dec-2-enoyl-ACP + proton + Nicotinamide adenine dinucleotide - reduced => 15-methyl-hexa-decanoyl-ACP + Nicotinamide adenine dinucleotide in the cytosol. 15-methyl-trans-hexa-dec-2-enoyl-ACPNAD+ oxidoreductase (A-specific) (EC 1.3.1.9), encoded by A1UG_RS14315.
- 12-methyl-tridecanoyl-ACP + proton + Malonyl-[acyl-carrier protein] => 14-methyl-3-oxo-pentadecanoyl-ACP + acyl carrier protein + Carbon dioxide in the cytosol. 12-methyl-tridecanoyl-ACPmalonyl-[acyl-carrier-protein] C-acyltransferase (decarboxylating) (EC 2.3.1.41), encoded by A1UG_RS15465 and A1UG_RS15485.
- 14-methyl-3-oxo-pentadecanoyl-ACP + proton + Nicotinamide adenine dinucleotide phosphate - reduced <=> 14-methyl-3-hydroxy-pentadecanoyl-ACP + Nicotinamide adenine dinucleotide phosphate in the cytosol. 14-methyl-3-oxo-pentadecanoyl-ACPNADP+ oxidoreductase (EC 1.1.1.100), encoded by A1UG_RS15475 or A1UG_RS21355.
- 2-methylpropionyl-ACP,isobutyryl-ACP + proton + Malonyl-[acyl-carrier protein] => 4-methyl-3-oxo-pentanoyl-ACP + acyl carrier protein + Carbon dioxide in the cytosol. 2-methylpropionyl-ACPmalonyl-[acyl-carrier-protein] C-acyltransferase (decarboxylating) (EC 2.3.1.41), encoded by A1UG_RS15485 and A1UG_RS15465.
- 4-methyl-3-oxo-pentanoyl-ACP + proton + Nicotinamide adenine dinucleotide phosphate - reduced <=> 4-methyl-3-hydroxy-pentanoyl-ACP + Nicotinamide adenine dinucleotide phosphate in the cytosol. 4-methyl-3-oxo-pentanoyl-ACPNADP+ oxidoreductase (EC 1.1.1.100), encoded by A1UG_RS21355 or A1UG_RS15475.
- 3-methylbutanoyl-ACP,isovaleryl-ACP + proton + Malonyl-[acyl-carrier protein] => 5-methyl-3-oxo-hexanoyl-ACP + acyl carrier protein + Carbon dioxide in the cytosol. 3-methylbutanoyl-ACPmalonyl-[acyl-carrier-protein] C-acyltransferase (decarboxylating) (EC 2.3.1.41), encoded by A1UG_RS15485 and A1UG_RS15465.
- 5-methyl-3-oxo-hexanoyl-ACP + proton + Nicotinamide adenine dinucleotide phosphate - reduced <=> 5-methyl-3-hydroxy-hexanoyl-ACP + Nicotinamide adenine dinucleotide phosphate in the cytosol. 5-methyl-3-oxo-hexanoyl-ACPNADP+ oxidoreductase (EC 1.1.1.100), encoded by A1UG_RS21355 or A1UG_RS15475.
- 5-methyl-3-hydroxy-hexanoyl-ACP => 5-methyl-trans-hex-2-enoyl-ACP + Water in the cytosol. 5-methyl-3-hydroxy-hexanoyl-ACP hydro-lyase (EC 4.2.1.59), no gene assigned.
- 5-methyl-trans-hex-2-enoyl-ACP + proton + Nicotinamide adenine dinucleotide - reduced => 5-methyl-hexanoyl-ACP + Nicotinamide adenine dinucleotide in the cytosol. 5-methyl-trans-hex-2-enoyl-ACPNAD+ oxidoreductase (A-specific) (EC 1.3.1.9), encoded by A1UG_RS14315.
- 5-methyl-hexanoyl-ACP + proton + Malonyl-[acyl-carrier protein] => 7-methyl-3-oxo-octanoyl-ACP + acyl carrier protein + Carbon dioxide in the cytosol. 5-methyl-hexanoyl-ACPmalonyl-[acyl-carrier-protein] C-acyltransferase (decarboxylating) (EC 2.3.1.41), encoded by A1UG_RS15485 and A1UG_RS15465.
- 7-methyl-3-oxo-octanoyl-ACP + proton + Nicotinamide adenine dinucleotide phosphate - reduced <=> 7-methyl-3-hydroxy-octanoyl-ACP + Nicotinamide adenine dinucleotide phosphate in the cytosol. 7-methyl-3-oxo-octanoyl-ACPNADP+ oxidoreductase (EC 1.1.1.100), encoded by A1UG_RS15475 or A1UG_RS21355.
- 7-methyl-3-hydroxy-octanoyl-ACP => 7-methyl-trans-oct-2-enoyl-ACP + Water in the cytosol. 7-methyl-3-hydroxy-octanoyl-ACP hydro-lyase (EC 4.2.1.59), no gene assigned.
- 7-methyl-trans-oct-2-enoyl-ACP + proton + Nicotinamide adenine dinucleotide - reduced => 7-methyl-octanoyl-ACP + Nicotinamide adenine dinucleotide in the cytosol. 7-methyl-trans-oct-2-enoyl-ACPNAD+ oxidoreductase (A-specific) (EC 1.3.1.9), encoded by A1UG_RS14315.
- 7-methyl-octanoyl-ACP + proton + Malonyl-[acyl-carrier protein] => 9-methyl-3-oxo-decanoyl-ACP + acyl carrier protein + Carbon dioxide in the cytosol. 7-methyl-octanoyl-ACPmalonyl-[acyl-carrier-protein] C-acyltransferase (decarboxylating) (EC 2.3.1.41), encoded by A1UG_RS15465 and A1UG_RS15485.
- 9-methyl-3-oxo-decanoyl-ACP + proton + Nicotinamide adenine dinucleotide phosphate - reduced <=> 9-methyl-3-hydroxy-decanoyl-ACP + Nicotinamide adenine dinucleotide phosphate in the cytosol. 9-methyl-3-oxo-decanoyl-ACPNADP+ oxidoreductase (EC 1.1.1.100), encoded by A1UG_RS21355 or A1UG_RS15475.
- 9-methyl-3-hydroxy-decanoyl-ACP => 9-methyl-trans-dec-2-enoyl-ACP + Water in the cytosol. 9-methyl-3-hydroxy-decanoyl-ACP hydro-lyase (EC 4.2.1.59), no gene assigned.
- 9-methyl-trans-dec-2-enoyl-ACP + proton + Nicotinamide adenine dinucleotide - reduced => 9-methyl-decanoyl-ACP + Nicotinamide adenine dinucleotide in the cytosol. 9-methyl-trans-dec-2-enoyl-ACPNAD+ oxidoreductase (A-specific) (EC 1.3.1.9), encoded by A1UG_RS14315.
- 9-methyl-decanoyl-ACP + proton + Malonyl-[acyl-carrier protein] => 11-methyl-3-oxo-dodecanoyl-ACP + acyl carrier protein + Carbon dioxide in the cytosol. 9-methyl-decanoyl-ACPmalonyl-[acyl-carrier-protein] C-acyltransferase (decarboxylating) (EC 2.3.1.41), encoded by A1UG_RS15485 and A1UG_RS15465.
- 11-methyl-3-oxo-dodecanoyl-ACP + proton + Nicotinamide adenine dinucleotide phosphate - reduced <=> 11-methyl-3-hydroxy-dodecanoyl-ACP + Nicotinamide adenine dinucleotide phosphate in the cytosol. 11-methyl-3-oxo-dodecanoyl-ACPNADP+ oxidoreductase (EC 1.1.1.100), encoded by A1UG_RS21355 or A1UG_RS15475.
- 11-methyl-3-hydroxy-dodecanoyl-ACP => 11-methyl-trans-dodec-2-enoyl-ACP + Water in the cytosol. 11-methyl-3-hydroxy-dodecanoyl-ACP hydro-lyase (EC 4.2.1.59), no gene assigned.
- 11-methyl-trans-dodec-2-enoyl-ACP + proton + Nicotinamide adenine dinucleotide - reduced => 11-methyl-dodecanoyl-ACP + Nicotinamide adenine dinucleotide in the cytosol. 11-methyl-trans-dodec-2-enoyl-ACPNAD+ oxidoreductase (A-specific) (EC 1.3.1.9), encoded by A1UG_RS14315.
- 2-methylbutanoyl-ACP,2-methylbutyryl-ACP + proton + Malonyl-[acyl-carrier protein] => 4-methyl-3-oxo-hexanoyl-ACP + acyl carrier protein + Carbon dioxide in the cytosol. 4-methyl-3-oxo-hexanoyl-ACPmalonyl-[acyl-carrier-protein] C-acyltransferase (decarboxylating) (EC 2.3.1.41), encoded by A1UG_RS15465 and A1UG_RS15485.
- 4-methyl-3-oxo-hexanoyl-ACP + proton + Nicotinamide adenine dinucleotide phosphate - reduced <=> 4-methyl-3-hydroxy-hexanoyl-ACP + Nicotinamide adenine dinucleotide phosphate in the cytosol. 4-methyl-3-oxo-hexanoyl-ACPNADP+ oxidoreductase (EC 1.1.1.100), encoded by A1UG_RS21355 or A1UG_RS15475.
- 4-methyl-3-hydroxy-hexanoyl-ACP => 4-methyl-trans-hex-2-enoyl-ACP + Water in the cytosol. 4-methyl-3-hydroxy-hexanoyl-ACP hydro-lyase (EC 4.2.1.59), no gene assigned.
- 4-methyl-trans-hex-2-enoyl-ACP + proton + Nicotinamide adenine dinucleotide - reduced => 4-methyl-hexanoyl-ACP + Nicotinamide adenine dinucleotide in the cytosol. 4-methyl-trans-hex-2-enoyl-ACPNAD+ oxidoreductase (A-specific) (EC 1.3.1.9), encoded by A1UG_RS14315.
- 4-methyl-hexanoyl-ACP + proton + Malonyl-[acyl-carrier protein] => 6-methyl-3-oxo-octanoyl-ACP + acyl carrier protein + Carbon dioxide in the cytosol. 4-methyl-hexanoyl-ACPmalonyl-[acyl-carrier-protein] C-acyltransferase (decarboxylating) (EC 2.3.1.41), encoded by A1UG_RS15485 and A1UG_RS15465.
- 6-methyl-3-oxo-octanoyl-ACP + proton + Nicotinamide adenine dinucleotide phosphate - reduced <=> 6-methyl-3-hydroxy-octanoyl-ACP + Nicotinamide adenine dinucleotide phosphate in the cytosol. 6-methyl-3-oxo-octanoyl-ACPNADP+ oxidoreductase (EC 1.1.1.100), encoded by A1UG_RS21355 or A1UG_RS15475.
- 6-methyl-3-hydroxy-octanoyl-ACP => 6-methyl-trans-oct-2-enoyl-ACP + Water in the cytosol. 6-methyl-3-hydroxy-octanoyl-ACP hydro-lyase (EC 4.2.1.59), no gene assigned.
- 6-methyl-trans-oct-2-enoyl-ACP + proton + Nicotinamide adenine dinucleotide - reduced => 6-methyl-octanoyl-ACP + Nicotinamide adenine dinucleotide in the cytosol. 6-methyl-trans-oct-2-enoyl-ACPNAD+ oxidoreductase (A-specific) (EC 1.3.1.9), encoded by A1UG_RS14315.
- 6-methyl-octanoyl-ACP + proton + Malonyl-[acyl-carrier protein] => 8-methyl-3-oxo-decanoyl-ACP + acyl carrier protein + Carbon dioxide in the cytosol. 6-methyl-octanoyl-ACPmalonyl-[acyl-carrier-protein] C-acyltransferase (decarboxylating) (EC 2.3.1.41), encoded by A1UG_RS15465 and A1UG_RS15485.
- 8-methyl-3-oxo-decanoyl-ACP + proton + Nicotinamide adenine dinucleotide phosphate - reduced <=> 8-methyl-3-hydroxy-decanoyl-ACP + Nicotinamide adenine dinucleotide phosphate in the cytosol. 8-methyl-3-oxo-decanoyl-ACPNADP+ oxidoreductase (EC 1.1.1.100), encoded by A1UG_RS21355 or A1UG_RS15475.
- 8-methyl-3-hydroxy-decanoyl-ACP => 8-methyl-trans-dec-2-enoyl-ACP + Water in the cytosol. 8-methyl-3-hydroxy-decanoyl-ACP hydro-lyase (EC 4.2.1.59), no gene assigned.
- 8-methyl-trans-dec-2-enoyl-ACP + proton + Nicotinamide adenine dinucleotide - reduced => 8-methyl-decanoyl-ACP + Nicotinamide adenine dinucleotide in the cytosol. 8-methyl-trans-dec-2-enoyl-ACPNAD+ oxidoreductase (A-specific) (EC 1.3.1.9), encoded by A1UG_RS14315.
- 8-methyl-decanoyl-ACP + proton + Malonyl-[acyl-carrier protein] => 10-methyl-3-oxo-dodecanoyl-ACP + acyl carrier protein + Carbon dioxide in the cytosol. 8-methyl-decanoyl-ACPmalonyl-[acyl-carrier-protein] C-acyltransferase (decarboxylating) (EC 2.3.1.41), encoded by A1UG_RS15485 and A1UG_RS15465.
- 10-methyl-3-oxo-dodecanoyl-ACP + proton + Nicotinamide adenine dinucleotide phosphate - reduced <=> 10-methyl-3-hydroxy-dodecanoyl-ACP + Nicotinamide adenine dinucleotide phosphate in the cytosol. 10-methyl-3-oxo-dodecanoyl-ACPNADP+ oxidoreductase (EC 1.1.1.100), encoded by A1UG_RS21355 or A1UG_RS15475.
- 10-methyl-3-hydroxy-dodecanoyl-ACP => 10-methyl-trans-dodec-2-enoyl-ACP + Water in the cytosol. 10-methyl-3-hydroxy-dodecanoyl-ACP hydro-lyase (EC 4.2.1.59), no gene assigned.
- 10-methyl-trans-dodec-2-enoyl-ACP + proton + Nicotinamide adenine dinucleotide - reduced => 10-methyl-dodecanoyl-ACP + Nicotinamide adenine dinucleotide in the cytosol. 10-methyl-trans-dodec-2-enoyl-ACPNAD+ oxidoreductase (A-specific) (EC 1.3.1.9), encoded by A1UG_RS14315.
- 4-methyl-pentanoyl-ACP + proton + Malonyl-[acyl-carrier protein] => 6-methyl-3-oxo-heptanoyl-ACP + acyl carrier protein + Carbon dioxide in the cytosol. 4-methyl-pentanoyl-ACPmalonyl-[acyl-carrier-protein] C-acyltransferase (decarboxylating) (EC 2.3.1.41), encoded by A1UG_RS15485 and A1UG_RS15465.
- 6-methyl-3-oxo-heptanoyl-ACP + proton + Nicotinamide adenine dinucleotide phosphate - reduced <=> 6-methyl-3-hydroxy-heptanoyl-ACP + Nicotinamide adenine dinucleotide phosphate in the cytosol. 6-methyl-3-oxo-heptanoyl-ACPNADP+ oxidoreductase (EC 1.1.1.100), encoded by A1UG_RS15475 or A1UG_RS21355.
- Butyryl-ACP (n-C4:0ACP) + proton + Malonyl-[acyl-carrier protein] => 3-Oxohexanoyl-[acyl-carrier protein] + acyl carrier protein + Carbon dioxide in the cytosol. 3-oxoacyl-[acyl-carrier-protein] synthase (n-C6:0) (EC 2.3.1.41), encoded by (A1UG_RS15485 and A1UG_RS15465) or A1UG_RS09060.
- 3-Oxohexanoyl-[acyl-carrier protein] + proton + Nicotinamide adenine dinucleotide phosphate - reduced <=> (R)-3-Hydroxyhexanoyl-[acyl-carrier protein] + Nicotinamide adenine dinucleotide phosphate in the cytosol. 3-oxoacyl-[acyl-carrier-protein] reductase (n-C6:0) (EC 1.1.1.100), encoded by A1UG_RS21355 or A1UG_RS15475.
- (R)-3-Hydroxyhexanoyl-[acyl-carrier protein] => Water + trans-Hex-2-enoyl-[acyl-carrier protein] in the cytosol. 3-hydroxyacyl-[acyl-carrier-protein] dehydratase (n-C6:0) (EC 4.2.1.59), no gene assigned.
- proton + Nicotinamide adenine dinucleotide - reduced + trans-Hex-2-enoyl-[acyl-carrier protein] => Hexanoyl-ACP (n-C6:0ACP) + Nicotinamide adenine dinucleotide in the cytosol. enoyl-[acyl-carrier-protein] reductase (NADH) (n-C6:0) (EC 1.3.1.9), encoded by A1UG_RS14315.
- proton + Hexanoyl-ACP (n-C6:0ACP) + Malonyl-[acyl-carrier protein] => 3-Oxooctanoyl-[acyl-carrier protein] + acyl carrier protein + Carbon dioxide in the cytosol. 3-oxoacyl-[acyl-carrier-protein] synthase (n-C8:0) (EC 2.3.1.41), encoded by (A1UG_RS15485 and A1UG_RS15465) or A1UG_RS09060.
- 3-Oxooctanoyl-[acyl-carrier protein] + proton + Nicotinamide adenine dinucleotide phosphate - reduced <=> (R)-3-Hydroxyoctanoyl-[acyl-carrier protein] + Nicotinamide adenine dinucleotide phosphate in the cytosol. 3-oxoacyl-[acyl-carrier-protein] reductase (n-C8:0) (EC 1.1.1.100), encoded by A1UG_RS15475 or A1UG_RS21355.
- (R)-3-Hydroxyoctanoyl-[acyl-carrier protein] => Water + trans-Oct-2-enoyl-[acyl-carrier protein] in the cytosol. 3-hydroxyacyl-[acyl-carrier-protein] dehydratase (n-C8:0) (EC 4.2.1.59), no gene assigned.
- proton + Nicotinamide adenine dinucleotide - reduced + trans-Oct-2-enoyl-[acyl-carrier protein] => Nicotinamide adenine dinucleotide + Octanoyl-ACP (n-C8:0ACP) in the cytosol. enoyl-[acyl-carrier-protein] reductase (NADH) (n-C8:0) (EC 1.3.1.9), encoded by A1UG_RS14315.
- 6-methyl-heptanoyl-ACP + proton + Malonyl-[acyl-carrier protein] => 8-methyl-3-oxo-nonanoyl-ACP + acyl carrier protein + Carbon dioxide in the cytosol. 6-methyl-heptanoyl-ACPmalonyl-[acyl-carrier-protein] C-acyltransferase (decarboxylating) (EC 2.3.1.41), encoded by A1UG_RS15485 and A1UG_RS15465.
- 8-methyl-3-oxo-nonanoyl-ACP + proton + Nicotinamide adenine dinucleotide phosphate - reduced <=> 8-methyl-3-hydroxy-nonanoyl-ACP + Nicotinamide adenine dinucleotide phosphate in the cytosol. 8-methyl-3-oxo-nonanoyl-ACPNADP+ oxidoreductase (EC 1.1.1.100), encoded by A1UG_RS21355 or A1UG_RS15475.
- 8-methyl-nonanoyl-ACP + proton + Malonyl-[acyl-carrier protein] => 10-methyl-3-oxo-undecanoyl-ACP + acyl carrier protein + Carbon dioxide in the cytosol. 8-methyl-nonanoyl-ACPmalonyl-[acyl-carrier-protein] C-acyltransferase (decarboxylating) (EC 2.3.1.41), encoded by A1UG_RS15485 and A1UG_RS15465.
- 10-methyl-3-oxo-undecanoyl-ACP + proton + Nicotinamide adenine dinucleotide phosphate - reduced <=> 10-methyl-3-hydroxy-undecanoyl-ACP + Nicotinamide adenine dinucleotide phosphate in the cytosol. 10-methyl-3-oxo-undecanoyl-ACPNADP+ oxidoreductase (EC 1.1.1.100), encoded by A1UG_RS15475 or A1UG_RS21355.
- Acetyl-ACP + proton + Malonyl-[acyl-carrier protein] => acyl carrier protein + Acetoacetyl-ACP + Carbon dioxide in the cytosol. beta-ketoacyl-ACP synthase (EC 2.3.1.41), encoded by (A1UG_RS15465 and A1UG_RS15485) or A1UG_RS09060.
- Acetoacetyl-ACP + proton + Nicotinamide adenine dinucleotide phosphate - reduced <=> (3R)-3-Hydroxyacyl-[acyl-carrier protein] + Nicotinamide adenine dinucleotide phosphate in the cytosol. 3-oxoacyl-[acyl-carrier-protein] reductase (n-C4:0) (EC 1.1.1.100), encoded by A1UG_RS15475 or A1UG_RS21355.
- (3R)-3-Hydroxyacyl-[acyl-carrier protein] => But-2-enoyl-[acyl-carrier protein] + Water in the cytosol. 3-hydroxyacyl-[acyl-carrier-protein] dehydratase (n-C4:0) (EC 4.2.1.59), no gene assigned.
- But-2-enoyl-[acyl-carrier protein] + proton + Nicotinamide adenine dinucleotide - reduced => Butyryl-ACP (n-C4:0ACP) + Nicotinamide adenine dinucleotide in the cytosol. enoyl-[acyl-carrier-protein] reductase (NADH) (n-C4:0) (EC 1.3.1.9), encoded by A1UG_RS14315.
- 12-methyl-trans-tridec-2-enoyl-ACP + proton + Nicotinamide adenine dinucleotide - reduced => 12-methyl-tridecanoyl-ACP + Nicotinamide adenine dinucleotide in the cytosol. 12-methyl-trans-tridec-2-enoyl-ACPNAD+ oxidoreductase (A-specific) (EC 1.3.1.9), encoded by A1UG_RS14315.
- 14-methyl-trans-pentadec-2-enoyl-ACP + proton + Nicotinamide adenine dinucleotide - reduced => 14-methyl-pentadecanoyl-ACP + Nicotinamide adenine dinucleotide in the cytosol. 14-methyl-trans-pentadec-2-enoyl-ACPNAD+ oxidoreductase (A-specific) (EC 1.3.1.9), encoded by A1UG_RS14315.
- 4-methyl-trans-pent-2-enoyl-ACP + proton + Nicotinamide adenine dinucleotide - reduced => 4-methyl-pentanoyl-ACP + Nicotinamide adenine dinucleotide in the cytosol. 4-methyl-trans-pent-2-enoyl-ACPNAD+ oxidoreductase (A-specific) (EC 1.3.1.9), encoded by A1UG_RS14315.
- 6-methyl-trans-hept-2-enoyl-ACP + proton + Nicotinamide adenine dinucleotide - reduced => 6-methyl-heptanoyl-ACP + Nicotinamide adenine dinucleotide in the cytosol. 6-methyl-trans-hept-2-enoyl-ACPNAD+ oxidoreductase (A-specific) (EC 1.3.1.9), encoded by A1UG_RS14315.
- 8-methyl-trans-non-2-enoyl-ACP + proton + Nicotinamide adenine dinucleotide - reduced => 8-methyl-nonanoyl-ACP + Nicotinamide adenine dinucleotide in the cytosol. 8-methyl-trans-non-2-enoyl-ACPNAD+ oxidoreductase (A-specific) (EC 1.3.1.9), encoded by A1UG_RS14315.
- 2-Methylprop-2-enoyl-CoA + Water => (S)-3-Hydroxyisobutyryl-CoA in the cytosol. 3-hydroxyacyl-CoA dehydratase (3-hydroxyisobutyryl-CoA) (EC 4.2.1.17), encoded by WP_001519183.1 or A1UG_RS00645 or A1UG_RS08975.
- (R)-3-hydroxybutanoyl-CoA(4-) <=> crotonoyl-CoA(4-) + Water in the cytosol. 3-hydroxyacyl-CoA ((R)-3-hydroxybutanoyl-CoA) (EC 4.2.1.55), encoded by A1UG_RS21365.
- (S)-3-hydroxybutanoyl-CoA(4-) <=> crotonoyl-CoA(4-) + Water in the cytosol. 3-hydroxyacyl-CoA dehydratase (3-hydroxybutanoyl-CoA) (EC 4.2.1.17), encoded by A1UG_RS08975 or A1UG_RS00645 or WP_001519183.1.
- 2-methylcrotonoyl-CoA(4-) + Water <=> (2S,3S)-3-hydroxy-2-methylbutanoyl-CoA(4-) in the cytosol. 2-Methylprop-2-enoyl-CoA (2-Methylbut-2-enoyl-CoA) (EC 4.2.1.17), encoded by A1UG_RS08975 or WP_001519183.1 or A1UG_RS00645.
- (2S,3S)-3-hydroxy-2-methylbutanoyl-CoA(4-) + Nicotinamide adenine dinucleotide <=> 2-methylacetoacetyl-CoA(4-) + proton + Nicotinamide adenine dinucleotide - reduced in the cytosol. 3-hydroxyacyl-CoA dehydrogenase (2-Methylacetoacetyl-CoA) (EC 1.1.1.35), encoded by ((A1UG_RS08975 or A1UG_RS00645) and unknown gene) or (A1UG_RS08975 or A1UG_RS00645).
- ATP + Coenzyme A + tetradecanoate (n-C14:0) => AMP + Diphosphate + Tetradecanoyl-CoA (n-C14:0CoA) in the cytosol. Fatty-Acid- Coenzyme A Ligase (Tetradecanoate) (EC 6.2.1.3), encoded by WP_001295492.1 or A1UG_RS12210.
- ATP + Coenzyme A + Hexadecanoate (n-C16:0) => AMP + Palmitoyl-CoA (n-C16:0CoA) + Diphosphate in the cytosol. C160 Fatty Acid Activation (EC 6.2.1.3), encoded by A1UG_RS12210 or WP_001295492.1.
- ATP + Coenzyme A + Hexadecenoate (n-C16:1) <=> AMP + Hexadecenoyl-CoA (n-C16:1CoA) + Diphosphate in the cytosol. Fatty-Acid- Coenzyme A Ligase (Hexadecenoate), encoded by WP_001295492.1 or A1UG_RS12210.
- ATP + Coenzyme A + octadecanoate (n-C18:0) => AMP + Diphosphate + Stearoyl-CoA (n-C18:0CoA) in the cytosol. C180 Fatty Acid Activation (EC 6.2.1.3), encoded by A1UG_RS12210 or WP_001295492.1.
- ATP + Coenzyme A + octadecenoate (n-C18:1) => AMP + Octadecenoyl-CoA (n-C18:1CoA) + Diphosphate in the cytosol. C181 Fatty Acid Activation (EC 6.2.1.3), encoded by A1UG_RS12210 or WP_001295492.1.
- ATP + Coenzyme A + Fatty acid (Anteiso-C15:0) <=> fa4coa,Anteiso-C15:0 CoA Anteisopentadecanoyl-CoA + AMP + Diphosphate in the cytosol. fatty-acid--CoA ligase (ANTEISO15) (EC 6.2.1.3), encoded by WP_001295492.1 or A1UG_RS12210.
- ATP + Coenzyme A + Fatty acid (Anteiso-C17:0) <=> fa12coa,Anteiso-C17:0 CoA Anteisoheptadecanoyl-CoA + AMP + Diphosphate in the cytosol. fatty-acid--CoA ligase (ANTEISO17) (EC 6.2.1.3), encoded by A1UG_RS12210 or WP_001295492.1.
- ATP + Coenzyme A + Fatty acid (Iso-C14:0) <=> AMP + fa1coa,Iso-C14:0 CoA Isotetradecanoyl-CoA + Diphosphate in the cytosol. fatty-acid--CoA ligase (ISO14) (EC 6.2.1.3), encoded by WP_001295492.1 or A1UG_RS12210.
- ATP + Coenzyme A + Fatty acid (Iso-C15:0) <=> AMP + fa3coa,Iso-C15:0 CoA Isopentadecanoyl-CoA + Diphosphate in the cytosol. fatty-acid--CoA ligase (ISO15) (EC 6.2.1.3), encoded by A1UG_RS12210 or WP_001295492.1.
- ATP + Coenzyme A + Fatty acid (iso-C16:0) <=> AMP + fa6coa,Iso-C16:0 CoA Isohexadecanoyl-CoA + Diphosphate in the cytosol. fatty-acid--CoA ligase (ISO16) (EC 6.2.1.3), encoded by A1UG_RS12210 or WP_001295492.1.
- ATP + Coenzyme A + Fatty acid (Iso-C17:0) <=> AMP + fa11coa, Iso-C17:0 CoA Isoheptadecanoyl-CoA + Diphosphate in the cytosol. fatty-acid--CoA ligase (ISO17) (EC 6.2.1.3), encoded by WP_001295492.1 or A1UG_RS12210.
- Acetoacetyl-CoA + proton + Nicotinamide adenine dinucleotide - reduced <=> (S)-3-hydroxybutanoyl-CoA(4-) + Nicotinamide adenine dinucleotide in the cytosol. 3-hydroxyacyl-CoA dehydrogenase (acetoacetyl-CoA) (EC 1.1.1.35), encoded by ((A1UG_RS00645 or A1UG_RS08975) and unknown gene) or (A1UG_RS08975 or A1UG_RS00645).
- 3-Oxohexanoyl-CoA + proton + Nicotinamide adenine dinucleotide - reduced <=> (S)-3-Hydroxyhexanoyl-CoA + Nicotinamide adenine dinucleotide in the cytosol. 3-hydroxyacyl-CoA dehydrogenase (3-oxohexanoyl-CoA) (EC 1.1.1.35), encoded by (unknown gene and (A1UG_RS08975 or A1UG_RS00645)) or (A1UG_RS00645 or A1UG_RS08975).
- 3-Oxooctanoyl-CoA + proton + Nicotinamide adenine dinucleotide - reduced <=> (S)-3-Hydroxyoctanoyl-CoA + Nicotinamide adenine dinucleotide in the cytosol. 3-hydroxyacyl-CoA dehydrogenase (3-oxooctanoyl-CoA) (EC 1.1.1.35), encoded by ((A1UG_RS08975 or A1UG_RS00645) and unknown gene) or (A1UG_RS00645 or A1UG_RS08975).
- (S)-3-Hydroxyoctanoyl-CoA <=> Water + trans-Oct-2-enoyl-CoA in the cytosol. 3-hydroxyacyl-CoA dehydratase (3-hydroxyoctanoyl-CoA) (EC 4.2.1.17), encoded by A1UG_RS08975 or WP_001519183.1 or A1UG_RS00645.
- 3-Oxodecanoyl-CoA + proton + Nicotinamide adenine dinucleotide - reduced <=> (S)-3-Hydroxydecanoyl-CoA + Nicotinamide adenine dinucleotide in the cytosol. 3-hydroxyacyl-CoA dehydrogenase (3-oxodecanoyl-CoA) (EC 1.1.1.35), encoded by (unknown gene and (A1UG_RS08975 or A1UG_RS00645)) or (A1UG_RS08975 or A1UG_RS00645).
- (S)-3-Hydroxydecanoyl-CoA <=> trans-Dec-2-enoyl-CoA + Water in the cytosol. 3-hydroxyacyl-CoA dehydratase (3-hydroxydecanoyl-CoA) (EC 4.2.1.17), encoded by A1UG_RS08975 or A1UG_RS00645 or WP_001519183.1.
- 3-Oxododecanoyl-CoA + proton + Nicotinamide adenine dinucleotide - reduced <=> (S)-3-Hydroxydodecanoyl-CoA + Nicotinamide adenine dinucleotide in the cytosol. 3-hydroxyacyl-CoA dehydrogenase (3-oxododecanoyl-CoA) (EC 1.1.1.35), encoded by ((A1UG_RS08975 or A1UG_RS00645) and unknown gene) or (A1UG_RS08975 or A1UG_RS00645).
- (S)-3-Hydroxydodecanoyl-CoA <=> trans-Dodec-2-enoyl-CoA + Water in the cytosol. 3-hydroxyacyl-CoA dehydratase (3-hydroxydodecanoyl-CoA) (EC 4.2.1.17), encoded by A1UG_RS08975 or A1UG_RS00645 or WP_001519183.1.
- 3-Oxotetradecanoyl-CoA + proton + Nicotinamide adenine dinucleotide - reduced <=> (S)-3-Hydroxytetradecanoyl-CoA + Nicotinamide adenine dinucleotide in the cytosol. 3-hydroxyacyl-CoA dehydrogenase (3-oxotetradecanoyl-CoA) (EC 1.1.1.35), encoded by (unknown gene and (A1UG_RS08975 or A1UG_RS00645)) or (A1UG_RS00645 or A1UG_RS08975).
- (S)-3-Hydroxytetradecanoyl-CoA <=> Water + trans-Tetradec-2-enoyl-CoA in the cytosol. 3-hydroxyacyl-CoA dehydratase (3-hydroxytetradecanoyl-CoA) (EC 4.2.1.17), encoded by A1UG_RS08975 or A1UG_RS00645 or WP_001519183.1.
- 3-oxopalmitoyl-CoA(4-) + proton + Nicotinamide adenine dinucleotide - reduced <=> (S)-3-Hydroxyhexadecanoyl-CoA + Nicotinamide adenine dinucleotide in the cytosol. 3-hydroxyacyl-CoA dehydrogenase (3-oxohexadecanoyl-CoA) (EC 1.1.1.35), encoded by (unknown gene and (A1UG_RS00645 or A1UG_RS08975)) or (A1UG_RS08975 or A1UG_RS00645).
- (S)-3-Hydroxyhexadecanoyl-CoA <=> Water + trans-Hexadec-2-enoyl-CoA in the cytosol. 3-hydroxyacyl-CoA dehydratase (3-hydroxyhexadecanoyl-CoA) (EC 4.2.1.17), encoded by A1UG_RS00645 or WP_001519183.1 or A1UG_RS08975.
- (3S)-3-Hydroxyadipyl-CoA + Nicotinamide adenine dinucleotide => proton + Nicotinamide adenine dinucleotide - reduced + 3-Oxoadipyl-CoA in the cytosol. 3-hydroxyadipyl-CoA dehydrogenase (NADH) (EC 1.1.1.35), encoded by ((A1UG_RS00645 or A1UG_RS08975) and unknown gene) or (A1UG_RS00645 or A1UG_RS08975).
- docosanoylcoa + Water <=> Coenzyme A + Behenic acid + proton in the cytosol. Palmitoyl Coenzyme A Hydrolase, encoded by A1UG_RS19205 or A1UG_RS10110.
- Water + tetracosanoyl-CoA (n-C24:0CoA) <=> Coenzyme A + proton + lignocerate in the cytosol. Palmitoyl Coenzyme A Hydrolase (EC 3.1.2.2), encoded by A1UG_RS19205 or A1UG_RS10110.
- Water + nervonyl coenzyme A <=> Coenzyme A + proton + nervonate in the cytosol. RE3237, encoded by A1UG_RS19205 or A1UG_RS10110.
- 11-cis-eicosenoyl-CoA + Water <=> Eicosenoic acid + Coenzyme A + proton in the cytosol. RE3238, encoded by A1UG_RS19205 or A1UG_RS10110.
- cis-13-docosenoyl-CoA + Water <=> Coenzyme A + docosenoic acid (C22:1) + proton in the cytosol. RE3239, encoded by A1UG_RS10110 or A1UG_RS19205.

Genes: A1UG_RS21355, A1UG_RS15475, A1UG_RS15465, A1UG_RS15485, A1UG_RS09060, A1UG_RS14315, A1UG_RS08975, A1UG_RS00645, WP_001519183.1, A1UG_RS21365, WP_001295492.1, A1UG_RS12210, A1UG_RS19205, A1UG_RS10110

Subsystem: Fatty acid synthesis